One subsystem of AGORA 1.03 Bacteroides sp. 20_3, a genome-scale metabolic model of Bacteroides sp. 20_3: 9 reactions and 8 genes.

1. anthranilate synthase, EC 4.1.3.27
   chorismate + L-glutamine => anthranilate + L-glutamate(1-) + H+ + pyruvate  (cytosol)
   Genes: 469591.4.peg.3196 and 469591.4.peg.3197

2. anthranilate phosphoribosyltransferase, EC 2.4.2.18
   anthranilate + 5-Phospho-alpha-D-ribose 1-diphosphate => Diphosphate + N-(5-Phospho-D-ribosyl)anthranilate  (cytosol)
   Genes: 469591.4.peg.3198

3. phosphoribosylanthranilate isomerase, EC 5.3.1.24
   N-(5-Phospho-D-ribosyl)anthranilate <=> 1-(2-Carboxyphenylamino)-1-deoxy-D-ribulose 5-phosphate  (cytosol)
   Genes: 469591.4.peg.3200

4. indole-3-glycerol-phosphate synthase, EC 4.1.1.48
   1-(2-Carboxyphenylamino)-1-deoxy-D-ribulose 5-phosphate + H+ => C-(3-Indolyl)-glycerol 3-phosphate + CO2 + H2O  (cytosol)
   Genes: 469591.4.peg.3199

5. tryptophan synthase (indoleglycerol phosphate), EC 4.2.1.20
   C-(3-Indolyl)-glycerol 3-phosphate + L-serine => Glyceraldehyde 3-phosphate + H2O + L-tryptophan  (cytosol)
   Genes: 469591.4.peg.3195 and 469591.4.peg.3201

6. tryptophan transaminase, EC 2.6.1.27
   2-Oxoglutarate + L-tryptophan <=> L-glutamate(1-) + Indolepyruvate  (cytosol)
   Genes: 469591.4.peg.2854

7. tryptophan synthase (indoleglycerol phosphate), EC 4.1.2.8, 4.2.1.20
   C-(3-Indolyl)-glycerol 3-phosphate => Glyceraldehyde 3-phosphate + Indole  (cytosol)
   Genes: 469591.4.peg.3195 and 469591.4.peg.3201

8. tryptophan synthase (indole), EC 4.2.1.122, 4.2.1.20
   Indole + L-serine => H2O + L-tryptophan  (cytosol)
   Genes: 469591.4.peg.3195 and 469591.4.peg.3201

9. anthranilate synthase 2, EC 4.1.3.27
   chorismate + Ammonium => anthranilate + H2O + H+ + pyruvate  (cytosol)
   Genes: 469591.4.peg.3196 and 469591.4.peg.3197

Genes: 469591.4.peg.3198, 469591.4.peg.3196, 469591.4.peg.3197, 469591.4.peg.3199, 469591.4.peg.3200, 469591.4.peg.3195, 469591.4.peg.3201, 469591.4.peg.2854

Subsystem: Tryptophan metabolism